Gut microbiome atlas model msp_0974c: Sphingolipid metabolism
Organism: Gemella sanguinis (metagenomic species pangenome msp_0974c)
4 reactions.
The model file names no subsystems; reactions are grouped by the subsystem or pathway that their identifiers have in BiGG, VMH, KEGG or MetaCyc, so a group may be only a fragment of its pathway.

1. Sphinganine:NADP+ 3-oxidoreductase, EC 1.1.1.102
   NADPH + H+ + 3-Dehydrosphinganine => NADP + Sphinganine  (cytosol)

2. beta-D-Galactosyl-1,4-beta-D-glucosylceramide galactohydrolase, EC 3.2.1.23
   H2O + LacCer => beta D-Galactose + Glucocerebroside  (cytosol)

3. beta-D-Galactosyl-1,4-beta-D-glucosylceramide galactohydrolase, EC 3.2.1.23
   H2O + LacCer => Galactose + Glucocerebroside  (cytosol)

4. Digalactosylceramide galactohydrolase, EC 3.2.1.22
   H2O + Digalactosylceramide => Galactose + Cerebroside  (cytosol)